One subsystem of AGORA2 Escherichia coli O104 H4 str 11 4623, a genome-scale metabolic model of Escherichia coli O104 H4 str 11 4623, version 2.01: 13 reactions and 13 genes.

- N6-(1,2-Dicarboxyethyl)-AMP <=> AMP + Fumarate in the cytosol. adenylsuccinate lyase (EC 4.3.2.2), encoded by (WP_000423729.1 or EUJG_RS24110) or (EUJG_RS24110 or WP_000423729.1).
- (S)-2-[5-Amino-1-(5-phospho-D-ribosyl)imidazole-4-carboxamido]succinate <=> 5-Amino-1-(5-Phospho-D-ribosyl)imidazole-4-carboxamide + Fumarate in the cytosol. adenylosuccinate lyase (EC 4.3.2.2), encoded by (EUJG_RS24110 or WP_000423729.1) or (WP_000423729.1 or EUJG_RS24110).
- 10-Formyltetrahydrofolate + 5-Amino-1-(5-Phospho-D-ribosyl)imidazole-4-carboxamide <=> 5-Formamido-1-(5-phospho-D-ribosyl)imidazole-4-carboxamide + 5,6,7,8-Tetrahydrofolate in the cytosol. Phosphoribosylaminoimidazolecarboxamide Formyltransferase (EC 2.1.2.3), encoded by 1068616.3.3589_12.peg.
- H2O + IMP <=> 5-Formamido-1-(5-phospho-D-ribosyl)imidazole-4-carboxamide in the cytosol. IMP Cyclohydrolase (EC 2.1.2.3, 3.5.4.10), encoded by 1068616.3.3589_12.peg.
- L-glutamine + H2O + 5-Phospho-alpha-D-ribose 1-diphosphate => L-glutamate + Diphosphate + 5-Phospho-beta-D-ribosylamine in the cytosol. Glutamine Phosphoribosyldiphosphate Amidotransferase (EC 2.4.2.14), encoded by 1068616.3.1668.peg.
- ATP + Glycine + 5-Phospho-beta-D-ribosylamine => ADP + N1-(5-Phospho-D-ribosyl)glycinamide + H+ + phosphate in the cytosol. phosphoribosylglycinamide synthetase (EC 6.3.4.13), encoded by 1068616.3.3588.peg.
- 10-Formyltetrahydrofolate + N1-(5-Phospho-D-ribosyl)glycinamide => N2-Formyl-N1-(5-phospho-D-ribosyl)glycinamide + H+ + 5,6,7,8-Tetrahydrofolate in the cytosol. phosphoribosylglycinamide formyltransferase, irreversible (EC 2.1.2.2), encoded by 1068616.3.1112_4.peg or 1068616.3.1874_3.peg.
- ATP + N2-Formyl-N1-(5-phospho-D-ribosyl)glycinamide + L-glutamine + H2O => ADP + 2-(Formamido)-N1-(5-phospho-D-ribosyl)acetamidine + L-glutamate + H+ + phosphate in the cytosol. Phosphoribosylformylglycinamidine Synthase (EC 6.3.5.3), encoded by 1068616.3.1935_5_6.peg or 1068616.3.1935_5_6.peg.
- ATP + 2-(Formamido)-N1-(5-phospho-D-ribosyl)acetamidine => ADP + 5-amino-1-(5-phospho-D-ribosyl)imidazole + 2 H+ + phosphate in the cytosol. phosphoribosylaminoimidazole synthase (EC 6.3.3.1), encoded by 1068616.3.1873_8.peg.
- 5-amino-1-(5-phospho-D-ribosyl)imidazole + ATP + Bicarbonate => 5-amino-1-(5-phospho-D-ribosyl)imidazole-4-carboxylate + ADP + H+ + phosphate in the cytosol. Phosphoribosylaminoimidazole carboxylase (EC 4.1.1.21), encoded by 1068616.3.4619_9.peg.
- 5-amino-1-(5-phospho-D-ribosyl)imidazole-4-carboxylate + L-aspartate + ATP => (S)-2-[5-Amino-1-(5-phospho-D-ribosyl)imidazole-4-carboxamido]succinate + ADP + H+ + phosphate in the cytosol. phosphoribosylaminoimidazolesuccinocarboxamide synthase (EC 6.3.2.6), encoded by 1068616.3.1848_10.peg.
- ATP + Formate + N1-(5-Phospho-D-ribosyl)glycinamide => ADP + N2-Formyl-N1-(5-phospho-D-ribosyl)glycinamide + H+ + phosphate in the cytosol. GAR transformylase-T (EC 2.1.2.-), encoded by EUJG_RS20065.
- ATP + Inosine => ADP + H+ + IMP in the cytosol. Insosine Kinase (EC 2.7.1.73), encoded by EUJG_RS03735.

Subsystem: Purine synthesis